Geraniol degradation in Actinobacillus pleuropneumoniae serovar 4 str M62
Subsystem of AGORA2 Actinobacillus pleuropneumoniae serovar 4 str M62, a genome-scale metabolic model of Actinobacillus pleuropneumoniae serovar 4 str M62, version 2.01. It holds 4 reactions and 9 genes.

1. geranyl-diphosphate diphosphate-lyase [(3R)-linalool-forming] (GDPDPL)
   Geranyl diphosphate + H2O <-> (3R)-Linalool + Diphosphate  (cytosol)
   Genes: WP_005602156.1 or APPSER4_RS07515

2. geranial:NAD+ oxidoreductase (GRNLOR)
   H2O + NAD+ + trans-Citral <-> Geranic acid + 2 H+ + NADH  (cytosol)
   Genes: APPSER4_RS06070 or WP_005603169.1 or DRF63_RS06660 [WP_005598190.1] or APPSER4_RS00105

3. 3-hydroxy-5-methylhex-4-enoyl-CoA:NAD+ oxidoreductase (HMHOR)
   3-Hydroxy-5-methylhex-4-enoyl-CoA + NAD+ <-> 5-Methyl-3-oxo-4-hexenoyl-CoA + H+ + NADH  (cytosol)
   Genes: APPSER4_RS04415

4. 3-hydroxy-3-(4-methylpent-3-en-1-yl)glutaryl-CoA acetate-lyase (HMPGCOAAL)
   3-Hydroxy-3-(4-methylpent-3-en-1-yl)glutaryl-CoA <-> 7-Methyl-3-oxo-6-octenoyl-CoA + Acetate  (cytosol)
   Genes: APPSER4_RS08920 or WP_005605800.1